A KEGG organism pathway
Organism: Lactobacillus delbrueckii subsp. bulgaricus ATCC BAA-365 (Prokaryotes > Bacteria > Bacilli > Lactobacillus)
Genes are placed on KEGG's reference pathway by orthology. The organism may not use every step.

## Reaction sequence 1 (genes listed for only part of it)
Step 1: Malonyl-[acyl-carrier protein] => Malonyl-[acp] methyl ester. Reaction R09543. No gene is listed for this step.
Step 2: Malonyl-[acp] methyl ester => 3-Ketoglutaryl-[acp] methyl ester. Malonyl-[acp] methyl ester + Malonyl-[acyl-carrier protein] <=> 3-Ketoglutaryl-[acp] methyl ester + CO2 + Acyl-carrier protein (R10115, EC 2.3.1.179). Catalysed by 3-oxoacyl-[acyl-carrier-protein] synthase II: LBUL_0822.
Step 3: 3-Ketoglutaryl-[acp] methyl ester => 3-Hydroxyglutaryl-[acp] methyl ester. 3-Ketoglutaryl-[acp] methyl ester + NADPH + H+ <=> 3-Hydroxyglutaryl-[acp] methyl ester + NADP+ (R10116, EC 1.1.1.100). Catalysed by 3-oxoacyl-[acyl-carrier protein] reductase: LBUL_0532, LBUL_0821.
Step 4: 3-Hydroxyglutaryl-[acp] methyl ester => Enoylglutaryl-[acp] methyl ester. 3-Hydroxyglutaryl-[acp] methyl ester <=> Enoylglutaryl-[acp] methyl ester + H2O (R10117, EC 4.2.1.59). Catalysed by 3-hydroxyacyl-[acyl-carrier-protein] dehydratase: LBUL_0824, LBUL_1607.
Step 5: Enoylglutaryl-[acp] methyl ester => Glutaryl-[acp] methyl ester. Enoylglutaryl-[acp] methyl ester + NADPH + H+ <=> Glutaryl-[acp] methyl ester + NADP+ (R10118, EC 1.3.1.10). Catalysed by enoyl-[acyl-carrier protein] reductase I: LBUL_0828.
Step 6: Glutaryl-[acp] methyl ester => 3-Ketopimeloyl-[acp] methyl ester. Glutaryl-[acp] methyl ester + Malonyl-[acyl-carrier protein] <=> 3-Ketopimeloyl-[acp] methyl ester + CO2 + Acyl-carrier protein (R10119, EC 2.3.1.179). Catalysed by 3-oxoacyl-[acyl-carrier-protein] synthase II: LBUL_0822.
Step 7: 3-Ketopimeloyl-[acp] methyl ester => 3-Hydroxypimeloyl-[acp] methyl ester. 3-Ketopimeloyl-[acp] methyl ester + NADPH + H+ <=> 3-Hydroxypimeloyl-[acp] methyl ester + NADP+ (R10120, EC 1.1.1.100). Catalysed by 3-oxoacyl-[acyl-carrier protein] reductase: LBUL_0532, LBUL_0821.
Step 8: 3-Hydroxypimeloyl-[acp] methyl ester => Enoylpimeloyl-[acp] methyl ester. 3-Hydroxypimeloyl-[acp] methyl ester <=> Enoylpimeloyl-[acp] methyl ester + H2O (R10121, EC 4.2.1.59). Catalysed by 3-hydroxyacyl-[acyl-carrier-protein] dehydratase: LBUL_0824, LBUL_1607.
Step 9: Enoylpimeloyl-[acp] methyl ester => Pimeloyl-[acyl-carrier protein] methyl ester. Enoylpimeloyl-[acp] methyl ester + NADPH + H+ <=> Pimeloyl-[acyl-carrier protein] methyl ester + NADP+ (R10122, EC 1.3.1.10). Catalysed by enoyl-[acyl-carrier protein] reductase I: LBUL_0828.
Step 10: Pimeloyl-[acyl-carrier protein] methyl ester => Pimeloyl-[acyl-carrier protein]. Reaction R09725. No gene is listed for this step.

## Further reactions
Biotin => Biotinyl-5'-AMP. ATP + Biotin <=> Diphosphate + Biotinyl-5'-AMP (R01074, EC 6.3.4.15). Catalysed by BirA family transcriptional regulator, biotin operon repressor / biotin---[acetyl-CoA-carboxylase] ligase: LBUL_0829.
Biotinyl-5'-AMP => Holo-[carboxylase]. Biotinyl-5'-AMP + Apo-[carboxylase] <=> AMP + Holo-[carboxylase] (R05145, EC 6.3.4.15). Catalysed by BirA family transcriptional regulator, biotin operon repressor / biotin---[acetyl-CoA-carboxylase] ligase: LBUL_0829.

## Compounds on the reference map, across all species
L-Lysine; Urea; Biotin; Acyl-[acyl-carrier protein]; 7,8-Diaminononanoate; Pimeloyl-CoA; 8-Amino-7-oxononanoate; Malonyl-[acyl-carrier protein]; Biotinyl-CoA; Dethiobiotin; Pimelate; Biocytin; Biotinyl-5'-AMP; Holo-[carboxylase]; Malonyl-[acp] methyl ester; Pimeloyl-[acyl-carrier protein]; Pimeloyl-[acyl-carrier protein] methyl ester; 3-Ketoglutaryl-[acp] methyl ester; 3-Hydroxyglutaryl-[acp] methyl ester; Enoylglutaryl-[acp] methyl ester; Glutaryl-[acp] methyl ester; 3-Ketopimeloyl-[acp] methyl ester; 3-Hydroxypimeloyl-[acp] methyl ester; Enoylpimeloyl-[acp] methyl ester; Bisnorbiotin; Tetranorbiotin; Biotin sulfoxide; Biotin sulfone

The pathway described above: Biotin metabolism - Lactobacillus delbrueckii subsp. bulgaricus ATCC BAA-365
KEGG pathway lbu00780
Class: Metabolism > Metabolism of cofactors and vitamins

Biotin (vitamin H or vitamin B7) is the essential cofactor of biotin-dependent carboxylases, such as pyruvate carboxylase and acetyl-CoA carboxylase. Mammals cannot synthesize biotin, while in bacteria, fungi, and plants it is synthesized from pimelate thioester through different pathways. In E. coli and many organisms, pimelate thioester is derived from malonyl-ACP. The pathway starts with the methylation to malonyl-ACP methyl ester, followed by the fatty acid chain elongation cycle to form pimeloyl-ACP methyl ester, which is then demethylated to form pimeloyl-ACP. Pimeloyl-ACP is converted to biotin through the final four steps in the biotin bicyclic ring assembly, which are conserved among biotin-producing organisms. In B. subtilis, biotin is derived from pimeloyl-ACP formed by oxidative cleavage of long-chain acyl-ACPs. Some bacteria synthesize biotin from pimeloyl-CoA derived from pimelate. Biotin is covalently attached to biotin-dependent carboxylase by biotin protein ligase, also known as holocarboxylase synthase in mammals, to form an active holocarboxylase. After degradation of the biotinylated carboxylase into biocytin, it is further degraded by biotinidase to release free biotin, which is recycled in holocarboxylase synthesis. Biotin is catabolized by beta-oxidation of the valeric acid side chain or oxidation of sulfur in the heterocyclic ring.
